One subsystem of AGORA2 Escherichia coli P0304777 14, a genome-scale metabolic model of Escherichia coli P0304777 14, version 2.01: 10 reactions and 8 genes.

- Acetyl-CoA + Butanoyl-CoA <-> 3-Oxohexanoyl-CoA + CoA in the cytosol. acetyl-CoA C-acyltransferase (butanoyl-CoA) (r) (EC 2.3.1.16), encoded by (ECP030477714_RS13490 or ECP030477714_RS14060 or ECP030477714_RS22745) or (ECP030477714_RS17000 or ECP030477714_RS22745 or ECP030477714_RS14060 or ECP030477714_RS13490). MetaNetX MNXR343.
- Acetyl-CoA + Hexanoyl-CoA (n-C6:0CoA) <-> 3-Oxooctanoyl-CoA + CoA in the cytosol. acetyl-CoA C-acyltransferase (hexanoyl-CoA) (r) (EC 2.3.1.16), encoded by ECP030477714_RS13490 or ECP030477714_RS14060 or ECP030477714_RS22745. MetaNetX MNXR344.
- Acetyl-CoA + Octanoyl-CoA (n-C8:0CoA) <-> 3-Oxodecanoyl-CoA + CoA in the cytosol. acetyl-CoA C-acyltransferase (octanoyl-CoA) (r) (EC 2.3.1.16), encoded by ECP030477714_RS22745 or ECP030477714_RS14060 or ECP030477714_RS13490. MetaNetX MNXR345.
- Acetyl-CoA + Decanoyl-CoA (n-C10:0CoA) <-> 3-Oxododecanoyl-CoA + CoA in the cytosol. acetyl-CoA C-acyltransferase (decanoyl-CoA) (r) (EC 2.3.1.16), encoded by ECP030477714_RS13490 or ECP030477714_RS22745 or ECP030477714_RS14060. MetaNetX MNXR346.
- Acetyl-CoA + Dodecanoyl-CoA (n-C12:0CoA) <-> 3-Oxotetradecanoyl-CoA + CoA in the cytosol. acetyl-CoA C-acyltransferase (dodecanoyl-CoA) (r) (EC 2.3.1.16), encoded by ECP030477714_RS22745 or ECP030477714_RS14060 or ECP030477714_RS13490. MetaNetX MNXR347.
- Acetyl-CoA + Tetradecanoyl-CoA (n-C14:0CoA) <-> 3-oxopalmitoyl-CoA(4-) + CoA in the cytosol. acetyl-CoA C-acyltransferase (tetradecanoyl-CoA) (r) (EC 2.3.1.16), encoded by ECP030477714_RS22745 or ECP030477714_RS14060 or ECP030477714_RS13490. MetaNetX MNXR348.
- acyl carrier protein + Acetyl-CoA <-> Acetyl-ACP + CoA in the cytosol. Acetyl Coenzyme A Acp Transacylase (EC 2.3.1.38), encoded by ECP030477714_RS07035 and ECP030477714_RS07055. MetaNetX MNXR35617.
- gamma-butyrobetainyl-CoA + NAD+ <-> crotonobetainyl-CoA + H+ + NADH in the cytosol. Butyrobetainyl-CoA conversion to crotonobetainyl-CoA, no gene assigned.
- L-Carnitine + crotonobetainyl-CoA <-> L-Carnitinyl-CoA + crotonobetaine in the cytosol. crotonobetainyl-CoA: carnitine CoA transferase (EC 2.8.3.21), encoded by ECP030477714_RS01695. MetaNetX MNXR94174.
- acyl carrier protein + Malonyl-CoA <-> CoA + Malonyl-[acyl-carrier protein] in the cytosol. Malonyl Coenzyme A-Acp Transacylase (EC 2.3.1.85), encoded by ECP030477714_RS07040. MetaNetX MNXR35619.

Subsystem: Fatty acid oxidation